Cardiolipin Biosynthesis CL(10:0/14:1(11Z)/24:1(11Z)/24:1(9Z)) (SMP0003710, PW004508)

Organism: Saccharomyces cerevisiae
Category: Metabolite Pathway / Metabolic

Summary
The biosynthesis of cardiolipin (CL) begins in the endoplasmic reticulum. Glycerone phosphate interacts with an NADPH resulting in the release of NADP and glycerol 3-phosphate. Glycerol 3-phosphate reacts with glycerol-3-phosphate O-acyltransferase resulting in the release of 1-acyl-sn-glycerol 3-phosphate (lysophosphatidic acid or LysoPA). The resulting compound reacts with an acyl-CoA via lysophosphatidate acyltransferase, resulting in the release of a phosphatidic acid (PA or 1,2-diacyl-sn-glycerol 3-phosphate). Phosphatidic acid is transported to the mitochondrial outer membrane. Once in, it gets transported into the mitochondrial inner membrane. The phosphatidic acid reacts with cytidine triphosphate through a phosphatidate cytidyltransferase resulting in the release of a CDP-diacylglycerol (CDP-DG). The resulting compound reacts with a glycerol 3-phosphate through a CDP-diacylglycerol-glycerol-3-phosphate 3-phosphatidyltransferase resulting in the release of cytidine monophosphate and phosphatidylglycerophosphate (PGP). PGP reacts with phosphatidylglycerophosphatase GEP4 resulting in the release of phosphatidylglycerol (PG). PG reacts with a CDP-DG through a cardiolipin synthase resulting in the release of CL and cytidine monophosphate. Cardiolipin remodelling begins with the removal of an acyl chain to form 1-monolysocardiolipin (1-MLCL) via the lipase Cld1p. This is followed by the enzyme Taz1p transferring an acyl chain from a phospholipid (e.g. phosphatidylcholine) to reform cardiolipin.

Steps
1. Hydrogen Ion + Glycerone phosphate + NADPH => NADP + Glycerol 3-phosphate
2. (2E)-Hexadecenoyl-CoA + Glycerol 3-phosphate => Coenzyme A + 1-palmitoylglycerol 3-phosphate; catalysed by Glycerol-3-phosphate O-acyltransferase (GPT2, SCT1)
3. Palmityl-CoA + 1-palmitoylglycerol 3-phosphate => Coenzyme A + PA(10:0/14:1(11Z)); catalysed by oleoyl-CoA: lysophosphatidate acyltransferase (LOA1, ALE1, TGL4, SLC1, TGL5)
4. Transport: PA(10:0/14:1(11Z)) [Endoplasmic Reticulum] => PA(10:0/14:1(11Z)) [Mitochondrial Outer Membrane]; transporter: ERMES COMPLEX (MMM1, MDM12, MDM10, MDM34)
5. Transport: PA(10:0/14:1(11Z)) [Mitochondrial Outer Membrane] => PA(10:0/14:1(11Z)) [Inner Membrane]; transporter: Ups1/Mdm35p heterodimer (UPS1, MDM35)
6. Cytidine triphosphate + Hydrogen Ion + PA(10:0/14:1(11Z)) => CDP-DG(10:0/14:1(11Z)) + Pyrophosphate; catalysed by Phosphatidate cytidylyltransferase (CDS1, TAM41); EC 2.7.7.41
7. CDP-DG(10:0/14:1(11Z)) + Glycerol 3-phosphate => Cytidine monophosphate + PGP(16:0/16:0) + Hydrogen Ion; catalysed by CDP-diacylglycerol--glycerol-3-phosphate 3-phosphatidyltransferase (PGS1); EC 2.7.8.5
8. Water + PGP(16:0/16:0) => PG(16:0/16:0) + Phosphate; catalysed by Phosphatidylglycerophosphatase GEP4, mitochondrial (GEP4); EC 3.1.3.27
9. CDP-DG(24:1(11Z)/24:1(9Z)) + PG(16:0/16:0) => Cytidine monophosphate + CL(10:0/14:1(11Z)/24:1(11Z)/24:1(9Z)) + Hydrogen Ion; catalysed by Cardiolipin synthase (CMP-forming) (CRD1); EC 2.7.8.41
10. CL(10:0/14:1(11Z)/24:1(11Z)/24:1(9Z)) => CL(10:0/14:1(11Z)/24:1(11Z)/24:1(9Z)) (the change is not specified)
11. CL(10:0/14:1(11Z)/24:1(11Z)/24:1(9Z)) => 1-MLCL(0:0/16:0/16:0/16:0); catalysed by lipase Cldp1 (CENPK1137D_3078)
12. 1-MLCL(0:0/16:0/16:0/16:0) => 2-MLCL(16:0/16:0/16:0/0:0)
13. 2-MLCL(16:0/16:0/16:0/0:0) => 2-MLCL(16:0/16:0/16:0/0:0) (the change is not specified)
14. 2-MLCL(16:0/16:0/16:0/0:0) => CL(10:0/14:1(11Z)/24:1(11Z)/24:1(9Z)); catalysed by transacylase Taz1p (CENPK1137D_1833)

Proteins
Glycerol-3-phosphate O-acyltransferase 2 (GPT2, P36148); Glycerol-3-phosphate O-acyltransferase 1 (SCT1, P32784); acyl-CoA:lyso-phospholipid acyltransferase (ALE1, Q08548); Probable 1-acyl-sn-glycerol-3-phosphate acyltransferase (SLC1, P33333); Lipase 4 (TGL4, P36165); Lysophosphatidic acid:oleoyl-CoA acyltransferase 1 (LOA1, Q06508); Lipase 5 (TGL5, Q12043); CDP-diacylglycerol--glycerol-3-phosphate 3-phosphatidyltransferase (PGS1, P25578); Phosphatidate cytidylyltransferase, mitochondrial (TAM41, P53230); Phosphatidylglycerophosphatase GEP4, mitochondrial (GEP4, P38812); Protein UPS1, mitochondrial (UPS1, Q05776); Mitochondrial distribution and morphology protein 34 (MDM34, P53083); Phosphatidate cytidylyltransferase (CDS1, P38221); Mitochondrial distribution and morphology protein 35 (MDM35, O60200); Maintenance of mitochondrial morphology protein 1 (MMM1, P41800); Mitochondrial distribution and morphology protein 10 (MDM10, P18409); Mitochondrial distribution and morphology protein 12 (MDM12, Q92328); Cardiolipin synthase (CMP-forming) (CRD1, Q07560); lipase Cldp1 (CENPK1137D_3078, N1P9W4); transacylase Taz1p (CENPK1137D_1833, N1NWI7)

Metabolites
(2E)-Hexadecenoyl-CoA; 1-MLCL(0:0/16:0/16:0/16:0); 1-palmitoylglycerol 3-phosphate; 2-MLCL(16:0/16:0/16:0/0:0); CDP-DG(10:0/14:1(11Z)); CDP-DG(24:1(11Z)/24:1(9Z)); CL(10:0/14:1(11Z)/24:1(11Z)/24:1(9Z)); Coenzyme A; Cytidine monophosphate; Cytidine triphosphate; Glycerol 3-phosphate; Glycerone phosphate; Hydrogen Ion; NADP; NADPH; PA(10:0/14:1(11Z)); PG(16:0/16:0); PGP(16:0/16:0); Palmityl-CoA; Phosphate; Pyrophosphate; Water

References
PMID 8196651, PMID 7961476, PMID 15210723, PMID 7476212, PMID 8789261, PMID 9169874, PMID 11544256, PMID 8196765, PMID 24374639, PMID 7608137, PMID 1332308, PMID 8972579, PMID 8203164